Transport, Outer Membrane in Escherichia coli (genome 562.13772)
Subsystem of BiGGr 562_13772, a genome-scale metabolic model of Escherichia coli (genome 562.13772). It holds 39 reactions and 21 genes.
The model file names no subsystems; reactions are grouped by the subsystem or pathway that their identifiers have in BiGG, VMH, KEGG or MetaCyc, so a group may be only a fragment of its pathway.

reaction | equation | compartment | EC | gene rule | PMID
Guanine transport via diffusion (extracellular to periplasm) | guanine [extracellular space] <-> guanine [periplasm] | several | - | CBFPGKDP_00234 | -
inosine transport via diffusion (extracellular to periplasm) | inosine [extracellular space] <-> inosine [periplasm] | several | - | CBFPGKDP_00234 | -
maltoseMaltotriose transport via diffusion (extracellular to periplasm) irreversible | maltose [extracellular space] -> maltose [periplasm] | several | - | CBFPGKDP_04261 | -
deoxyuridine transport via diffusion (extracellular to periplasm) | 2'-deoxyuridine [extracellular space] <-> 2'-deoxyuridine [periplasm] | several | - | CBFPGKDP_00234 | -
aerobactin secretion (to extracellular) | aerobactinate(3-) [periplasm] + hydron [periplasm] -> aerobactinate(3-) [extracellular space] + hydron [cytosol] | several | - | - | -
uridine transport via diffusion (extracellular to periplasm) | uridine [extracellular space] <-> uridine [periplasm] | several | - | CBFPGKDP_00234 | -
protoheme transport irreversible out via diffusion (periplasm to extracellular) | ferroheme b(2-) [periplasm] -> ferroheme b(2-) [extracellular space] | several | - | - | -
Fatty acid (dodecanoate) transport via facilitated irreversible diffusion (extracellular to periplasm) | dodecanoate [extracellular space] -> dodecanoate [periplasm] | several | - | CBFPGKDP_02340 | -
Tetradecanoate transport via facilitated irreversible diffusion (extracellular to periplasm) | tetradecanoate [extracellular space] -> tetradecanoate [periplasm] | several | - | CBFPGKDP_02340 | -
Hexadecanoate transport via facilitated irreversible diffusion (extracellular to periplasm) | hexadecanoate [extracellular space] -> hexadecanoate [periplasm] | several | - | CBFPGKDP_02340 | -
Octadecanoate transport via facilitated irreversible diffusion (extracellular to periplasm) | octadecanoate [extracellular space] -> octadecanoate [periplasm] | several | - | CBFPGKDP_02340 | -
Octadecenoate (n-C18:1) transport via facilitated irreversible diffusion (extracellular to periplasm) | oleate [extracellular space] -> oleate [periplasm] | several | - | CBFPGKDP_02340 | -
adenosine transport via diffusion (extracellular to periplasm) | adenosine [extracellular space] <-> adenosine [periplasm] | several | - | CBFPGKDP_00234 | -
deoxyadenosine transport via diffusion (extracellular to periplasm) | 2'-deoxyadenosine [extracellular space] <-> 2'-deoxyadenosine [periplasm] | several | - | CBFPGKDP_00234 | -
deoxycytidine transport via diffusion (extracellular to periplasm) | 2'-deoxycytidine [extracellular space] <-> 2'-deoxycytidine [periplasm] | several | - | CBFPGKDP_00234 | -
N-acetylneuraminate transport via diffusion (extracellular to periplasm) | N-acetyl-beta-neuraminate [extracellular space] <-> N-acetyl-beta-neuraminate [periplasm] | several | - | CBFPGKDP_04530 or CBFPGKDP_00731 or CBFPGKDP_02172 | -
copper transport out via proton antiport | copper(1+) [cytosol] + hydron [extracellular space] -> copper(1+) [extracellular space] + hydron [cytosol] | several | - | CBFPGKDP_00373 and CBFPGKDP_00375 and CBFPGKDP_00374 and CBFPGKDP_00376 | -
Tetradecenoate transport via facilitated irreversible diffusion (extracellular to periplasm) | myristoleate [extracellular space] -> myristoleate [periplasm] | several | - | CBFPGKDP_02340 | -
Hexadecenoate transport via facilitated irreversible diffusion (extracellular to periplasm) | palmitoleate [extracellular space] -> palmitoleate [periplasm] | several | - | CBFPGKDP_02340 | -
myo-inositol phosphate transport via diffusion (extracellular to periplasm) | myo-inositol hexakisphosphate(12-) [extracellular space] -> myo-inositol hexakisphosphate(12-) [periplasm] | several | - | - | -
Chloramphenicol transport via TolC system | chloramphenicol [periplasm] + hydron [periplasm] -> chloramphenicol [extracellular space] + hydron [cytosol] | several | - | (CBFPGKDP_00288 and CBFPGKDP_03175 and CBFPGKDP_02440) or (CBFPGKDP_00288 and CBFPGKDP_03175 and CBFPGKDP_00287) | -
Minocycline transport via TolC system | hydron [periplasm] + minocycline zwitterion [periplasm] -> hydron [cytosol] + minocycline zwitterion [extracellular space] | several | - | (CBFPGKDP_00288 and CBFPGKDP_03175 and CBFPGKDP_02440) or (CBFPGKDP_00288 and CBFPGKDP_03175 and CBFPGKDP_00287) | -
Doxorubicin transport via TolC system | doxorubicin [periplasm] + hydron [periplasm] -> doxorubicin [extracellular space] + hydron [cytosol] | several | - | (CBFPGKDP_00288 and CBFPGKDP_03175 and CBFPGKDP_00287) or (CBFPGKDP_00288 and CBFPGKDP_03175 and CBFPGKDP_02440) | -
Tetracycline transport via TolC system | hydron [periplasm] + tetracycline zwitterion [periplasm] -> hydron [cytosol] + tetracycline zwitterion [extracellular space] | several | - | (CBFPGKDP_00288 and CBFPGKDP_03175 and CBFPGKDP_02440) or (CBFPGKDP_00288 and CBFPGKDP_03175 and CBFPGKDP_00287) | -
Methane Transport(extracellular via diffusion) | methane [extracellular space] <-> methane [periplasm] | several | - | - | -
2-Deoxy-D-glucose transport via diffusion (extracellular) | 2-deoxy-D-glucopyranose [extracellular space] <-> 2-deoxy-D-glucopyranose [periplasm] | several | - | CBFPGKDP_01265 or CBFPGKDP_00029 or CBFPGKDP_02172 or CBFPGKDP_00731 | -
Cob(1)alamin transport via ton system (extermal) | cob(I)alamin(1-) [extracellular space] + hydron [periplasm] -> cob(I)alamin(1-) [periplasm] + hydron [cytosol] | several | - | CBFPGKDP_01166 and CBFPGKDP_03149 and CBFPGKDP_03150 and CBFPGKDP_04184 | -
Cobinamide transport via ton system (extermal) | cobinamide [extracellular space] + hydron [periplasm] -> cobinamide [periplasm] + hydron [cytosol] | several | - | CBFPGKDP_01166 and CBFPGKDP_03149 and CBFPGKDP_03150 and CBFPGKDP_04184 | -
Ai2 transport, outer membrane | (2R,4S)-2-methyltetrahydrofuran-2,3,3,4-tetrol [extracellular space] <-> (2R,4S)-2-methyltetrahydrofuran-2,3,3,4-tetrol [periplasm] | several | - | CBFPGKDP_02172 or CBFPGKDP_00731 or CBFPGKDP_00029 or CBFPGKDP_01265 | -
cesium transport via diffusion | caesium(1+) [extracellular space] <-> caesium(1+) [periplasm] | several | - | CBFPGKDP_00731 or CBFPGKDP_02172 or CBFPGKDP_00029 or CBFPGKDP_01265 | -
Adenosylcobalimin transport via ton system (extermal) | cobamamide [extracellular space] + hydron [periplasm] -> cobamamide [periplasm] + hydron [cytosol] | several | - | CBFPGKDP_01166 and CBFPGKDP_03149 and CBFPGKDP_03150 and CBFPGKDP_04184 | -
methylphosphonic acid transport via diffusion (extracellular to periplasm) | methylphosphonate(1-) [extracellular space] <-> methylphosphonate(1-) [periplasm] | several | - | CBFPGKDP_00731 or CBFPGKDP_00029 or CBFPGKDP_02172 or CBFPGKDP_01265 | -
p-aminobenzoyl glutamate transport via diffusion (extracellular to periplasm) | N-(4-aminobenzoyl)-L-glutamate [extracellular space] <-> N-(4-aminobenzoyl)-L-glutamate [periplasm] | several | - | CBFPGKDP_00029 or CBFPGKDP_01265 or CBFPGKDP_02172 or CBFPGKDP_00731 | -
2,3-dihydroxypropane 1-sulfonate transport via diffusion | 3-sulfopropanediol(1-) [extracellular space] <-> 3-sulfopropanediol(1-) [periplasm] | several | - | GAP | -
sulphoquinovose transport via diffusion | 6-sulfo-alpha-D-quinovose(1-) [extracellular space] <-> 6-sulfo-alpha-D-quinovose(1-) [periplasm] | several | - | GAP | -
Novobiocin transport via TolC system | hydron [periplasm] + novobiocin [periplasm] -> hydron [cytosol] + novobiocin [extracellular space] | several | - | (CBFPGKDP_00288 and CBFPGKDP_03175 and CBFPGKDP_02440) or (CBFPGKDP_00288 and CBFPGKDP_03175 and CBFPGKDP_00287) | -
Novobiocin transport via diffusion (extracellular to periplasm) | novobiocin [extracellular space] <-> novobiocin [periplasm] | several | - | none (spontaneous) | -
Rifampin transport via TolC system | hydron [periplasm] + rifampicin [periplasm] -> hydron [cytosol] + rifampicin [extracellular space] | several | - | (CBFPGKDP_00288 and CBFPGKDP_03175 and CBFPGKDP_00287) or (CBFPGKDP_00288 and CBFPGKDP_03175 and CBFPGKDP_02440) | -
Rifampin transport via diffusion (extracellular to periplasm) | rifampicin [extracellular space] <-> rifampicin [periplasm] | several | - | none (spontaneous) | -